# Cardiolipin Biosynthesis CL(18:1(11Z)/16:1(9Z)/18:1(11Z)/22:6(4Z,7Z,10Z,13Z,16Z,19Z)) (SMP0078663, PW079679)

Organism: Bos taurus
Category: Metabolic

## Description
Cardiolipin (CL) is an important component of the inner mitochondrial membrane where it constitutes about 20% of the total lipid composition. It is essential for the optimal function of numerous enzymes that are involved in mitochondrial energy metabolism. (Wikipedia) Cardiolipin biosynthesis occurs mainly in the mitochondria, but there also exists an alternative synthesis route for CDP-diacylglycerol that takes place in the endoplasmic reticulum. This second route may supplement this pathway. All membrane-localized enzymes are coloured dark green in the image. First, dihydroxyacetone phosphate (or glycerone phosphate) from glycolysis is used by the cytosolic enzyme glycerol-3-phosphate dehydrogenase [NAD(+)] to synthesize sn-glycerol 3-phosphate. Second, the mitochondrial outer membrane enzyme glycerol-3-phosphate acyltransferase esterifies an acyl-group to the sn-1 position of sn-glycerol 3-phosphate to form 1-acyl-sn-glycerol 3-phosphate (lysophosphatidic acid or LPA). Third, the enzyme 1-acyl-sn-glycerol-3-phosphate acyltransferase converts LPA into phosphatidic acid (PA or 1,2-diacyl-sn-glycerol 3-phosphate) by esterifying an acyl-group to the sn-2 position of the glycerol backbone. PA is then transferred to the inner mitochondrial membrane to continue cardiolipin synthesis. Fourth, magnesium-dependent phosphatidate cytidylyltransferase catalyzes the conversion of PA into CDP-diacylglycerol. Fifth, CDP-diacylglycerol--glycerol-3-phosphate 3-phosphatidyltransferase synthesizes phosphatidylglycerophosphate (PGP). Sixth, phosphatidylglycerophosphatase and protein-tyrosine phosphatase dephosphorylates PGP to form phosphatidylglycerol (PG). Last, cardiolipin synthase catalyzes the synthesis of cardiolipin by transferring a phosphatidyl group from a second CDP-diacylglycerol to PG. It requires a divalent metal cation cofactor.

## Reactions and transport
1. NADH + Dihydroxyacetone phosphate + Hydrogen Ion => NAD + Glycerol 3-phosphate; catalysed by Glycerol-3-phosphate dehydrogenase [NAD(+)], cytoplasmic (GPD1)
2. Glycerol 3-phosphate + cis-Vaccenoyl-CoA => Coenzyme A + LPA(18:1(11Z)/0:0); catalysed by Dihydroxyacetone phosphate acyltransferase (GNPAT)
3. Palmitoleyl-CoA + LPA(18:1(11Z)/0:0) => Coenzyme A + PA(18:1(11Z)/16:1(9Z)); catalysed by 1-acyl-sn-glycerol-3-phosphate acyltransferase delta (AGPAT4)
4. Transport: PA(18:1(11Z)/16:1(9Z)) [Mitochondrial Outer Membrane] => PA(18:1(11Z)/16:1(9Z)) [Mitochondrial Inner Membrane]
5. Cytidine triphosphate + PA(18:1(11Z)/16:1(9Z)) => CDP-DG(18:1(11Z)/16:1(9Z)) + Pyrophosphate; catalysed by Phosphatidate cytidylyltransferase 2 (CDS2); EC 2.7.7.41
6. CDP-DG(18:1(11Z)/16:1(9Z)) + Glycerol 3-phosphate => Cytidine monophosphate + PGP(18:1(11Z)/16:1(9Z)); catalysed by CDP-diacylglycerol--glycerol-3-phosphate 3-phosphatidyltransferase, mitochondrial (PGS1); EC 2.7.8.5
7. Water + PGP(18:1(11Z)/16:1(9Z)) => PG(18:1(11Z)/16:1(9Z)) + Phosphate; catalysed by Protein tyrosine phosphatase, mitochondrial 1 (PTPMT1)
8. PG(18:1(11Z)/16:1(9Z)) + CDP-DG(18:1(11Z)/22:6(4Z,7Z,10Z,13Z,16Z,19Z)) => Cytidine monophosphate + CL(18:1(11Z)/16:1(9Z)/18:1(11Z)/22:6(4Z,7Z,10Z,13Z,16Z,19Z)); catalysed by CRLS1 protein (CRLS1)

## Linked pathways
Glycolysis via Dihydroxyacetone phosphate

## Proteins
Glycerol-3-phosphate dehydrogenase [NAD(+)], cytoplasmic (GPD1, Q5EA88); Phosphatidate cytidylyltransferase 2 (CDS2, A0JNC1); Dihydroxyacetone phosphate acyltransferase (GNPAT, A4IF87); CDP-diacylglycerol--glycerol-3-phosphate 3-phosphatidyltransferase, mitochondrial (PGS1, Q2KJ28); CRLS1 protein (CRLS1, A5PJS7); Protein tyrosine phosphatase, mitochondrial 1 (PTPMT1, Q2NKZ7); 1-acyl-sn-glycerol-3-phosphate acyltransferase delta (AGPAT4, Q5E9R2)

## Metabolites
CDP-DG(18:1(11Z)/16:1(9Z)); CDP-DG(18:1(11Z)/22:6(4Z,7Z,10Z,13Z,16Z,19Z)); CL(18:1(11Z)/16:1(9Z)/18:1(11Z)/22:6(4Z,7Z,10Z,13Z,16Z,19Z)); Coenzyme A; Cytidine monophosphate; Cytidine triphosphate; Dihydroxyacetone phosphate; Glycerol 3-phosphate; Hydrogen Ion; LPA(18:1(11Z)/0:0); NAD; NADH; PA(18:1(11Z)/16:1(9Z)); PG(18:1(11Z)/16:1(9Z)); PGP(18:1(11Z)/16:1(9Z)); Palmitoleyl-CoA; Phosphate; Pyrophosphate; Water; cis-Vaccenoyl-CoA